# Galactose metabolism - Paenibacillus sp. lzh-N1
KEGG pathway plzh00052
Organism: Paenibacillus sp. lzh-N1 (Prokaryotes > Bacteria > Bacilli > Paenibacillus)
Projected from a reference pathway through KEGG orthologs, so not all of it need apply to this organism.
Only part of this genome's gene assignments is listed here.
Class: Metabolism > Carbohydrate metabolism

Galactose degradation, Leloir pathway, galactose => alpha-D-glucose-1P (module M00632, complete in this genome):
1) D-Galactose <=> alpha-D-Galactose (R10619, EC 5.1.3.3). Catalysed by aldose 1-epimerase: C0638_20010.
2) alpha-D-Galactose => alpha-D-Galactose 1-phosphate. ATP + alpha-D-Galactose <=> ADP + alpha-D-Galactose 1-phosphate (R01092, EC 2.7.1.6). Catalysed by galactokinase: C0638_02540.
3) alpha-D-Galactose 1-phosphate + UDP-glucose <=> UDP-alpha-D-galactose + D-Glucose 1-phosphate. Reaction R00955.
4) UDP-alpha-D-galactose <=> UDP-glucose. Reaction R00291.

Further reactions:
D-Tagatose 6-phosphate <=> D-Tagatose 1,6-bisphosphate. D-Tagatose 6-phosphate + ATP <=> D-Tagatose 1,6-bisphosphate + ADP (R03236, EC 2.7.1.11). Catalysed by 6-phosphofructokinase 1: pfkA (C0638_24220).
D-Tagatose 6-phosphate <=> D-Tagatose 1,6-bisphosphate. CTP + D-Tagatose 6-phosphate <=> CDP + D-Tagatose 1,6-bisphosphate (R03237, EC 2.7.1.11). Catalysed by 6-phosphofructokinase 1: pfkA.
D-Tagatose 6-phosphate <=> D-Tagatose 1,6-bisphosphate. UTP + D-Tagatose 6-phosphate <=> UDP + D-Tagatose 1,6-bisphosphate (R03238, EC 2.7.1.11). Catalysed by 6-phosphofructokinase 1: pfkA.
D-Tagatose 6-phosphate <=> D-Tagatose 1,6-bisphosphate. ITP + D-Tagatose 6-phosphate <=> IDP + D-Tagatose 1,6-bisphosphate (R03239, EC 2.7.1.11). Catalysed by 6-phosphofructokinase 1: pfkA.
D-Galactose <=> D-Tagatose (R13545, EC 5.3.1.4). Catalysed by L-arabinose isomerase: C0638_08105.
alpha-D-Galactosyl-(1->3)-1D-myo-inositol <=> D-Galactose + myo-Inositol. alpha-D-Galactosyl-(1->3)-1D-myo-inositol + H2O <=> myo-Inositol + D-Galactose (R01194, EC 3.2.1.22). Catalysed by alpha-galactosidase: C0638_20230, C0638_21040.
Raffinose => Sucrose. Raffinose + H2O <=> D-Galactose + Sucrose (R01103, EC 3.2.1.22). Catalysed by alpha-galactosidase: C0638_20230, C0638_21040.
Sucrose => D-Glucose + D-Fructose. Sucrose + H2O <=> D-Fructose + D-Glucose (R00801, EC 3.2.1.10, 3.2.1.26). Catalysed by oligo-1,6-glucosidase: C0638_05545; beta-fructofuranosidase: C0638_11485, C0638_20655.
Raffinose => Melibiose. Raffinose + H2O <=> Melibiose + D-Fructose (R02410, EC 3.2.1.26). Catalysed by beta-fructofuranosidase: C0638_11485, C0638_20655.
Melibiose => D-Galactose + D-Glucose. Melibiose + H2O <=> D-Galactose + D-Glucose (R01101, EC 3.2.1.22). Catalysed by alpha-galactosidase: C0638_20230, C0638_21040.
Stachyose => D-Galactose + Raffinose. Stachyose + H2O <=> Raffinose + D-Galactose (R03634, EC 3.2.1.22). Catalysed by alpha-galactosidase: C0638_20230, C0638_21040.
Stachyose => D-Gal alpha 1->6D-Gal alpha 1->6D-Glucose. Stachyose + H2O <=> D-Gal alpha 1->6D-Gal alpha 1->6D-Glucose + D-Fructose (R03635, EC 3.2.1.26). Catalysed by beta-fructofuranosidase: C0638_11485, C0638_20655.
D-Gal alpha 1->6D-Gal alpha 1->6D-Glucose => Melibiose + D-Galactose. D-Gal alpha 1->6D-Gal alpha 1->6D-Glucose + H2O <=> D-Galactose + Melibiose (R05549, EC 3.2.1.22). Catalysed by alpha-galactosidase: C0638_20230, C0638_21040.
D-Glucose 1-phosphate <=> UDP-glucose. UTP + D-Glucose 1-phosphate <=> Diphosphate + UDP-glucose (R00289, EC 2.7.7.9). Catalysed by UTP--glucose-1-phosphate uridylyltransferase: galU (C0638_02010), galU (C0638_06095), galU (C0638_10600).
3-beta-D-Galactosyl-sn-glycerol <=> Glycerol + D-Galactose. 3-beta-D-Galactosyl-sn-glycerol + H2O <=> D-Galactose + Glycerol (R01104, EC 3.2.1.22). Catalysed by alpha-galactosidase: C0638_20230, C0638_21040.
Epimelibiose <=> D-Mannose + D-Galactose. Epimelibiose + H2O <=> D-Mannose + D-Galactose (R01329, EC 3.2.1.22). Catalysed by alpha-galactosidase: C0638_20230, C0638_21040.
Melibiitol <=> D-Sorbitol + D-Galactose. Melibiitol + H2O <=> D-Sorbitol + D-Galactose (R02926, EC 3.2.1.22). Catalysed by alpha-galactosidase: C0638_20230, C0638_21040.

Modules complete in this genome:
Galactose degradation, Leloir pathway, galactose => alpha-D-glucose-1P (M00632)
UDP-Gal biosynthesis, Gal => UDP-Gal (M00554)
